Quorum sensing - Bartonella henselae BM1374165
KEGG pathway bhs02024
Organism: Bartonella henselae BM1374165 (Prokaryotes > Bacteria > Alphaproteobacteria > Bartonella)
Genes are placed on KEGG's reference pathway by orthology. The organism may not use every step.
Class: Cellular Processes > Cellular community - prokaryotes

Genes:
hfq_1 (BM1374165_00717): RNA-binding protein Hfq [K03666]
hfq_2 (BM1374165_00818): RNA-binding protein Hfq [K03666]
BM1374165_00632: 2-dehydro-3-deoxyphosphoheptonatealdolase [K01626; EC 2.5.1.54]
BM1374165_01546: hypothetical protein [K20267]
livJ (BM1374165_00912): branched chain aa ABC transporter, periplasmic aa-binding protein [K01999]
livH (BM1374165_00911): branched chain amino acid ABC transporter, permease protein [K01997]
livM (BM1374165_00910): high-affinity branched-chain amino acid transporter, permease protein [K01998]
livG (BM1374165_00909): high-affinity branched-chain amino acid transport, ATP-binding protein [K01995]
livF (BM1374165_00908): high-affinity branched-chain amino acid transport, ATP-binding protein [K01996]
zur (BM1374165_01312): transcriptional regulator, Fur family [K09823]
ribD_1 (BM1374165_00724): riboflavin biosynthesis protein ribD [K11752; EC 3.5.4.26, 1.1.1.193]
ribD_2 (BM1374165_00825): riboflavin biosynthesis protein ribD [K11752; EC 3.5.4.26, 1.1.1.193]
dppA_1 (BM1374165_00958): peptide ABC transporter substrate-binding protein [K02035]
dppA_2 (BM1374165_01260): peptide ABC transporter substrate-binding protein [K02035]
BM1374165_01261: peptide ABC transporter substrate-binding protein [K02035]
BM1374165_01264: peptide ABC transporter substrate-binding protein [K02035]
dppB_2 (BM1374165_01259): peptide ABC transporter permease [K02033]
dppC_2 (BM1374165_01258): peptide ABC transporter permease [K02034]
dppD_2 (BM1374165_01257): dipeptide ABC transporter, ATP-binding protein [K02031]
dppF (BM1374165_01256): dipeptide ABC transporter, ATP-binding protein [K02032]
yidC (BM1374165_01281): putative inner membrane protein translocase component YidC [K03217]
secD (BM1374165_01124): bifunctional preprotein translocase subunit SecD/SecF [K12257]
secE (BM1374165_00591): preprotein translocase subunit SecE [K03073]
secG (BM1374165_00554): preprotein translocase subunit SecG [K03075]
secY (BM1374165_01077): preprotein translocase subunit SecY [K03076]
BM1374165_00549: preprotein translocase YajC subunit [K03210]
secA (BM1374165_00207): preprotein translocase subunit SecA [K03070; EC 7.4.2.8]
ftsY (BM1374165_01717): cell division protein FtsY [K03110]
secB (BM1374165_00104): preprotein translocase subunit SecB [K03071]
ffh (BM1374165_01658): signal recognition particle protein [K03106; EC 3.6.5.4]
